SRR9206046.asm1 (Gibbons-Lab/2021_microbiome_course_data), a genome-scale metabolic model of an organism or community that the file does not name: subsystems with one or two reactions
The model file names no subsystems; reactions are grouped by the subsystem or pathway that their identifiers have in BiGG, VMH, KEGG or MetaCyc, so a group may be only a fragment of its pathway.

- H+ + L-Lactaldehyde + NADPH <=> 1,3-Propanediol + NADP+ in the cytosol. 1,3-propanediol dehydrogenase, encoded by k141_45_113.
- D-Mannose <=> D-Glucose in the cytosol. Manose epimerase, no gene assigned.
Subsystem: Alternate Carbon

- 2-Dehydropantoate <=> 3-Methyl-2-oxobutanoate + Formaldehyde in the cytosol. 2-dehydropantoate formaldehyde-lyase (3-methyl-2-oxobutanoate-forming) (EC 2.1.2.11, 4.1.2.12), encoded by k141_49_54.
- Beta-Alanine + ATP + (R)-Pantoate => AMP + H+ + (R)-Pantothenate + Diphosphate in the cytosol. Pantoate---beta-alanine ligase (EC 6.3.2.1), encoded by k141_45_72.
Subsystem: Pantothenate and CoA biosynthesis

- 4-Aminobutanal + H2O + NADP+ <=> 4-Aminobutanoate + 2 H+ + NADPH in the cytosol. 4-Aminobutyraldehyde:NAD+ oxidoreductase (EC 1.2.1.3), no gene assigned.
Subsystem: Urea cycle and metabolism of amino groups

- 4-Aminobenzoate [cytosol] <=> 4-Aminobenzoate [extracellular space]. 4 Aminobenzoate mitochondrial transport via diffusion, no gene assigned.
- Isobutanol [cytosol] => Isobutanol [extracellular space]. IBTOLt, no gene assigned.
Subsystem: Transport of unknown mechanism

- Acetoacetyl-CoA + H+ + NADPH <=> (R)-3-Hydroxybutyryl-CoA + NADP+ in the cytosol. Acetoacetyl CoA reductase (EC 1.1.1.36), encoded by k141_37_57.
Subsystem: PHB byosynthesis

- N-Acetyl-D-glucosamine 6-phosphate <=> N-Acetyl-D-glucosamine 1-phosphate in the cytosol. Phosphoacetylglucosamine mutase (EC 5.4.2.3), no gene assigned.
Subsystem: Aminosugars metabolism

- R Acetoin + CoA + NAD+ => Acetaldehyde + Acetyl-CoA + H+ + NADH in the cytosol. Acetoin dehydrogenase, encoded by k141_48_171.
Subsystem: Alternate Carbon, Butanediol Metabolism

- O Acetyl L homoserine + Hydrogen sulfide => Acetate + L-Homocysteine + H+ in the cytosol. O-aceytlhomoserine thiol lyase, encoded by k141_48_125.
Subsystem: Amino acid metabolism: Cysteine and Methionine metabolism

- 5-amino-1-(5-phospho-D-ribosyl)imidazole + CO2 <=> 5-amino-1-(5-phospho-D-ribosyl)imidazole-4-carboxylate + H+ in the cytosol. Phosphoribosylaminoimidazole carboxylase (EC 4.1.1.21), encoded by k141_16_21 or k141_16_22 or (k141_16_21 and k141_16_22).
Subsystem: IMP Biosynthesis

- D-Glyceraldehyde + H+ + NADPH <=> Glycerol + NADP+ in the cytosol. Alcohol dehydrogenase  glycerol  NADP (EC 1.1.1.2, 1.1.1.21, 1.1.1.372, 1.1.1.72), encoded by k141_0_136 or k141_32_43 or k141_63_27.
Subsystem: Glycerolipid metabolism

- 2-Demethylmenaquinone 8 + S-Adenosyl-L-methionine + H+ => S-Adenosyl-L-homocysteine + Menaquinol 8 in the cytosol. S-adenosylmethione:2-demthylmenaquinone methyltransferase (menaquinone 8), encoded by k141_54_167.
Subsystem: Ubiquinone Biosynthesis

- L-Carnosine + H2O => Beta-Alanine + L-Histidine in the cytosol. Nalpha-(beta-alanyl)-L-histidine hydrolase IR, encoded by k141_48_20 or k141_48_232 or k141_49_82.
- Beta-Alanine + Pyruvate <=> L-Alanine + Malonate semialdehyde in the cytosol. B alanine pyruvate aminotransferase (EC 2.6.1.18), no gene assigned.
Subsystem: beta-Alanine metabolism

- ATP + H+ + Pantetheine 4'-phosphate => Dephospho-CoA + Diphosphate in the cytosol. ATP:pantetheine-4'-phosphate adenylyltransferase (EC 2.7.7.3), encoded by k141_40_53.
Subsystem: Cofactor and Prosthetic Group Biosynthesis, Pantothenate and CoA Biosynthesis

- Adenosine 5'-phosphosulfate + Reduced thioredoxin => AMP + 2 H+ + Sulfite + Oxidized thioredoxin in the cytosol. Adenosine 5'-phosphosulfate reductase; (EC 1.8.4.10), encoded by k141_48_36.
- Methanethiol + 3 H2O + 3 NADP+ <=> 4 H+ + Methanesulfonate + 3 NADPH in the cytosol. Metanesulfonate reductase  NADPH2 (EC 1.8.2.2), no gene assigned.
Subsystem: Sulfur metabolism

- L-Arginine + H2O => Ornithine + Urea in the cytosol. Arginase (EC 3.5.3.1), encoded by k141_0_42.
Subsystem: Urea cycle/amino group metabolism

- L-Aspartate + NAD+ => 2 H+ + Iminoaspartate + NADH in the cytosol. L-aspartate oxidase (EC 1.4.1.21), encoded by k141_64_375.
- L-Aspartate + NADP+ => 2 H+ + Iminoaspartate + NADPH in the cytosol. L-aspartate oxidase (EC 1.4.1.21), encoded by k141_64_375.
Subsystem: Nicotinate and nicotinamide metabolism

- Cellobiose + H2O => 2 D-Glucose in the periplasm. Beta glucosidase  periplasmic, encoded by k141_64_255.
Subsystem: Cell Envelope Biosynthesis, Cellulose Metabolism

- 2 Hydrogen peroxide => 2 H2O + O2 in the cytosol. Catalase (EC 1.11.1.21, 1.11.1.6), encoded by k141_49_92 or k141_54_178.
- 2 H+ + 2 Superoxide anion => Hydrogen peroxide + O2 in the cytosol. Superoxide dismutase (EC 1.15.1.1), encoded by k141_64_436.
Subsystem: ROS Detoxification

- Choline + NAD+ => Betaine aldehyde + H+ + NADH in the cytosol. Choline dehydrogenase (EC 1.1.1.1), encoded by k141_0_136 or k141_63_27.
Subsystem: Other Amino Acid Metabolism

- Choline + FAD => Betaine aldehyde + FADH2 in the cytosol. Choline dehydrogenase  FAD dependent (EC 1.1.99.1), encoded by k141_63_27.
Subsystem: Other function

- 2 H+ [cytosol] + Menaquinol 7 [cytosol] + 0.5 O2 [cytosol] => H2O [cytosol] + 2 H+ [extracellular space] + Menaquinone 7 [cytosol]. Menaquinol oxidase  71 protons, encoded by k141_0_78 or (k141_0_77 and k141_0_78).
Subsystem: Membrane bioenergetics

- FADH2 + Menaquinone 8 => FAD + Menaquinol 8 in the cytosol. Menaquinone:FAD oxidoreductase, encoded by k141_35_155 or (k141_35_155 and k141_35_156).
- Hydrogen [cytosol] + 2 H+ [cytosol] + Menaquinone 8 [cytosol] => 2 H+ [extracellular space] + Menaquinol 8 [cytosol]. Hydrogenase (menaquinone8: 2 protons), encoded by k141_11_55.
Subsystem: Energy Metabolism

- Farnesyl diphosphate + Isopentenyl diphosphate => Geranylgeranyl diphosphate + Diphosphate in the cytosol. Farnesyltranstransferase (EC 2.5.1.29), encoded by k141_15_15 or k141_54_60 or k141_64_117.
Subsystem: Cholesterol metabolism

- Beta-1,3/1,4-glucan (Barley, n=4, Glc beta1->3,4 Glc) + 3 H2O => 4 D-Glucose in the cytosol. Glucan hydrolysis by beta-1,4- and beta-1,3 glucosidase, encoded by k141_60_68 or k141_64_255.
- Beta-1,3/1,4-glucan (Barley, n=6, Glc beta1->3,4 Glc) + 5 H2O => 6 D-Glucose in the cytosol. Glucan hydrolysis by beta-1,4- and beta-1,3 glucosidase, encoded by k141_60_68 or k141_64_255.
Subsystem: Glucan Metabolism

- 4-Aminobutanoate [cytosol] + L-Glutamate [extracellular space] <=> 4-Aminobutanoate [extracellular space] + L-Glutamate [cytosol]. 4-aminobutyrate/glutamate antiport, encoded by k141_64_487.
Subsystem: Putative Transporters

- Glyoxylate + H+ + NADH => Glycolate + NAD+ in the cytosol. Glycolate dehydrogenase (NAD) (EC 1.1.1.26, 1.1.1.29, 1.1.1.79), encoded by k141_35_55.
Subsystem: Glyoxylate Metabolism

- Glyoxylate + H+ + NADH + Ammonium => Glycine + H2O + NAD+ in the cytosol. Gylcine dehydrogenase (deamidating), encoded by k141_48_228.
Subsystem: Photorespiration/Glyoxylate Degredation

- 2 Reduced glutathione + Hydrogen peroxide => Oxidized glutathione + 2 H2O in the cytosol. Glutathione peridoxase (EC 1.11.1.9), encoded by k141_48_152 or k141_64_121.
Subsystem: Glutathione metabolism

- All trans Hexaprenyl diphosphate + Isopentenyl diphosphate => All-trans-Heptaprenyl diphosphate + Diphosphate in the cytosol. Trans-hexaprenyltranstransferase (EC 2.5.1.-), encoded by k141_54_60.
Subsystem: Teichoic acid biosynthesis

- Mercaptopyruvate + Sulfite => Pyruvate + Thiosulfate in the cytosol. 3-Mercaptopyruvate:Cyanide Sulfurtransferase, no gene assigned.
Subsystem: Sulfite metabolism

- Isocitrate + NAD+ <=> 2-Oxoglutarate + CO2 + NADH in the cytosol. Isocitrate dehydrogenase (NAD) (EC 1.1.1.286, 1.1.1.41), encoded by k141_19_28.
Subsystem: Citrate cycle (TCA cycle)

- Acetyl-CoA + 20 H+ + 7 Malonyl CoA + 14 NADPH => 7 CO2 + 8 CoA + 6 H2O + Hexadecanoate (n-C16:0) + 14 NADP+ in the cytosol. B-ketoacyl synthetase (palmitate, n-C16:0) (EC 2.3.1.41, 2.3.1.85), encoded by (k141_10_8 and k141_64_498) or (k141_10_8 and k141_37_57 and k141_45_2) or (k141_10_8 and k141_37_57 and k141_45_2 and k141_54_165 and k141_64_498).
Subsystem: Fatty acid elongation

- H2O + Laminaribiose => 2 D-Glucose in the cytosol. Laminaribiase, encoded by k141_60_68 or k141_64_255.
Subsystem: Laminarine Metabolism

- L-Lysine <=> D-Lysine in the cytosol. Lysine racemase (EC 5.1.1.5, 5.1.1.9), encoded by k141_60_40.
Subsystem: Lysine metabolism

- H2O + Mannotriose (beta-1,4) => D-Mannose + Mannobiose (beta-1,4) in the cytosol. Mannase, encoded by k141_56_17.
- H2O + Mannobiose (beta-1,4) => 2 D-Mannose in the cytosol. Mannase, encoded by k141_56_17.
Subsystem: Mannan Metabolism

- 2-C-methyl-D-erythritol 4-phosphate + CTP + H+ => 4-(cytidine 5'-diphospho)-2-C-methyl-D-erythritol + Diphosphate in the cytosol. 2-C-methyl-D-erythritol 4-phosphate cytidylyltransferase, encoded by k141_45_65.
Subsystem: Cofactor and Prosthetic Group Biosynthesis, Terpenoid backbone biosynthesis

- D-Glucose 6-phosphate => 1D-myo-Inositol 1-phosphate in the cytosol. Myo Inositol 1 phosphate synthase (EC 5.5.1.4), no gene assigned.
Subsystem: Inositol phosphate metabolism

- 2 H+ + 5,10-Methylenetetrahydrofolate + NADPH => 5-Methyltetrahydrofolate + NADP+ in the cytosol. 5, 10 methylenetetrahydrofolate reductase NADPH (EC 1.5.1.20), encoded by k141_40_139 or k141_40_140.
Subsystem: Cofactor biosynthesis: Folate biosynthesis

- H+ + Ammonia <=> Ammonium in the cytosol. Ammomnium proton dissociation, spontaneous (no gene).
Subsystem: Other

- Nitrate [extracellular space] <=> Nitrate [cytosol]. Nitrate transport, extracellular, no gene assigned.
Subsystem: NO3 transport

- ATP + H2O => ADP + H+ + Phosphate in the cytosol. Nucleoside-triphosphatase (ATP) (EC 3.6.1.15, 3.6.1.3, 3.6.1.5, 3.6.1.8, 3.6.3.1, 3.6.3.10, 3.6.3.11, 3.6.3.12, 3.6.3.14, 3.6.3.15, 3.6.3.16, 3.6.3.17, 3.6.3.18, 3.6.3.19, 3.6.3.2, 3.6.3.20, 3.6.3.21, 3.6.3.22, 3.6.3.23, 3.6.3.24, 3.6.3.25, 3.6.3.26, 3.6.3.27, 3.6.3.28, 3.6.3.29, 3.6.3.3, 3.6.3.30, 3.6.3.31, 3.6.3.32, 3.6.3.33, 3.6.3.34, 3.6.3.35, 3.6.3.36, 3.6.3.37, 3.6.3.38, 3.6.3.39, 3.6.3.4, 3.6.3.40, 3.6.3.41, 3.6.3.42, 3.6.3.43, 3.6.3.44, 3.6.3.46, 3.6.3.47, 3.6.3.48, 3.6.3.49, 3.6.3.5, 3.6.3.50, 3.6.3.51, 3.6.3.52, 3.6.3.53, 3.6.3.54, 3.6.3.6, 3.6.3.7, 3.6.3.8, 3.6.3.9, 3.6.4.1, 3.6.4.10, 3.6.4.11, 3.6.4.12, 3.6.4.13, 3.6.4.2, 3.6.4.3, 3.6.4.4, 3.6.4.5, 3.6.4.6, 3.6.4.7, 3.6.4.8, 3.6.4.9), encoded by k141_35_209 or k141_64_144.
- ATP + H2O => ADP + H+ + Phosphate in the cytosol. ATP maintenance requirement (EC 3.6.1.15, 3.6.1.3, 3.6.1.5), no gene assigned.
Subsystem: Biomass and maintenance functions

- Nitrate + Reduced thioredoxin => H2O + Nitrite + Oxidized thioredoxin in the cytosol. NTRARz, encoded by k141_64_121.
Subsystem: Nitrite metabolism

- All-trans-Heptaprenyl diphosphate + Isopentenyl diphosphate => All-trans-Octaprenyl diphosphate + Diphosphate in the cytosol. R05611, no gene assigned.
Subsystem: Ubiquinone and other terpenoid-quinone biosynthesis

- 2-Oxoglutarate + Pyridoxamine 5'-phosphate => D-Glutamate + Pyridoxal 5'-phosphate in the cytosol. P52O, no gene assigned.
Subsystem: Vitamin B6 metabolism

- H+ + Lipoamide + Pyruvate => S-Acetyldihydrolipoamide + CO2 in the cytosol. Pyruvate dehydrogenase (lipoamide) (EC 1.2.4.1), encoded by k141_48_171.
- S-Acetyldihydrolipoamide + CoA <=> Acetyl-CoA + Dihydrolipoamide in the cytosol. Pyruvate dehydrogenase (dihydrolipoamide) reversible (EC 2.3.1.12, 2.3.1.168), no gene assigned.
Subsystem: Gluconeogenesis

- H2O + Phenethylamine + Pyrroloquinoline-quinone => Ammonium + Phenylacetaldehyde + Reduced pyrroloquinoline-quinone in the periplasm. Phenethylamine pqq  oxidoreductase  deaminating, no gene assigned.
Subsystem: Aromatic Compounds Degradation, Phenylacetyl CoA Catabolom

- D-4'-Phosphopantothenate + CTP + L-Cysteine => N-((R)-4-Phosphopantothenoyl)-L-cysteine + CDP + H+ + Phosphate in the cytosol. Phosphopantothenate-cysteine ligase (EC 6.3.2.5), encoded by k141_64_393.
Subsystem: Vitamins and Cofactor Biosynthesis

- D-4'-Phosphopantothenate + ATP + L-Cysteine => N-((R)-4-Phosphopantothenoyl)-L-cysteine + AMP + H+ + Diphosphate in the cytosol. 4'-Phosphopantothenate:L-cysteine ligase (EC 6.3.2.5), encoded by k141_64_393.
Subsystem: CoA Biosynthesis

- Alpha-D-Ribose 5-phosphate + Uracil => H2O + Pseudouridine 5 phosphate in the cytosol. Pseudouridylate synthase, encoded by k141_64_16.
Subsystem: Translation

- Phosphoenolpyruvate [cytosol] + D-Sorbitol [extracellular space] => Pyruvate [cytosol] + D-Sorbitol 6-phosphate [cytosol]. D-sorbitol transport via PEP:Pyr PTS, encoded by k141_37_62.
Subsystem: PEP-dependent transporter

- D-Fructose 6-phosphate + UDPglucose => H+ + Sucrose 6-phosphate + UDP in the cytosol. Sucrose phosphate synthase (EC 2.4.1.14), encoded by k141_64_149.
Subsystem: Glycogen and sucrose metabolism

- ATP + Thiamin => AMP + H+ + Thiamine diphosphate in the cytosol. Thiamine diphosphokinase (EC 2.7.6.2), no gene assigned.
Subsystem: Thiamine metabolism

- 2-Oxoglutarate + L-Tryptophan <=> L-Glutamate + Indolepyruvate in the cytosol. Tryptophan transaminase (EC 2.6.1.27), encoded by k141_0_66 or k141_35_30.
Subsystem: Tryptophan metabolism

- H2O + UDP-N-acetyl-D-glucosamine <=> N-Acetyl-D-mannosamine + H+ + UDP in the cytosol. UDP-N-acetyl-D-glucosamine 2-epimerase (Hydrolysis) (EC 3.2.1.183, 5.1.3.14, 5.1.3.7), encoded by k141_54_98 or k141_64_51.
- UDP-N-acetyl-D-glucosamine <=> UDP-N-acetyl-D-galactosamine in the cytosol. UDP-N-acetylglucosamine 4-epimerase (EC 5.1.3.2, 5.1.3.7), encoded by k141_32_70 or k141_64_51.
Subsystem: Aminosugar metabolism

- Undecaprenyl-diphospho-N-acetylmuramoyl-L-alanyl-gamma-D-glutamyl-L-lysyl-D-alanyl-D-alanine + UDP-N-acetyl-D-glucosamine => H+ + Undecaprenyl-diphospho-N-acetylmuramoyl-(N-acetylglucosamine)-L-alanyl-gamma-D-glutamyl-L-lysyl-D-alanyl-D-alanine + UDP in the cytosol. UDP-N-acetylglucosamine-N-acetylmuramyl-(pentapeptide)pyrophosphoryl-undecaprenol N-acetylglucosamine transferase (EC 2.4.1.227), encoded by k141_54_41.
Subsystem: Peptidoglycan Metabolism